One subsystem of The Consensus Genome-Scale Metabolic Model of Yeast (hongzhonglu/digital_cell_course), a genome-scale metabolic model of Saccharomyces cerevisiae S288C: 8 reactions and 4 genes.

reaction | equation | compartment | EC | gene rule | PMID
catalase | 2 hydrogen peroxide => 2 H2O + oxygen | cytoplasm | 1.11.1.6 | CTT1 [YGR088W] | 3536508
formate dehydrogenase | formate + NAD => carbon dioxide + NADH | cytoplasm | 1.2.1.2 | FDH1 [YOR388C] | -
oxalate:CoA ligase (AMP-forming) | ATP + coenzyme A + Oxalate <=> AMP + diphosphate + Oxalyl-CoA | peroxisome | 6.-.-.- | PCS60 [YBR222C] | -
2-phosphoglycolate phosphohydrolase | H2O + 2-phosphoglycolate => phosphate + glycolate | cytoplasm | 3.1.3.18 | - | -
Glycolate:NAD+ oxidoreductase | NAD + glycolate <=> glyoxylate + H+ + NADH | cytoplasm | 1.1.1.26 | GOR1 [YNL274C] | -
3-oxalomalate glyoxylate-lyase (oxaloacetate-forming) | 3-oxalomalate(3-) <=> glyoxylate + oxaloacetate | cytoplasm | 4.1.3.13 | - | -
seed:rxn00681 | coenzyme A + H+ + 2-hydroxyglutarate <=> glyoxylate + H2O + propionyl-CoA | cytoplasm | - | - | -
malate/beta-methylmalate synthase | glyoxylate + H2O + propionyl-CoA => coenzyme A + H+ + (2R,3S)-3-methylmalate | cytoplasm | 2.3.3.- | - | -

Subsystem: Glyoxylate and dicarboxylate metabolism